KBase model GCF_000008865.1: Folate biosynthesis
Organism: Escherichia coli O157:H7 str. Sakai
15 reactions and 11 genes.
The model file names no subsystems; reactions are grouped by the subsystem or pathway that their identifiers have in BiGG, VMH, KEGG or MetaCyc, so a group may be only a fragment of its pathway.

- NADH + H+ + Dihydrobiopterin <-> NAD + Tetrahydrobiopterin in the cytosol. 5,6,7,8-tetrahydrobiopterin:NAD+ oxidoreductase (EC 1.5.1.34, 1.6.99.7), encoded by nfsB [ECs0616].
- NADPH + H+ + Dihydrobiopterin <-> NADP + Tetrahydrobiopterin in the cytosol. 5,6,7,8-tetrahydrobiopterin:NADP+ oxidoreductase (EC 1.5.1.34), encoded by nfsB [ECs0616].
- L-Glutamine + Chorismate <-> L-Glutamate + ADC in the cytosol. chorismate:L-glutamine aminotransferase (EC 2.6.1.85), encoded by pabA [ECs4211] or trpD [ECs1835] or pabB [ECs2521].
- ATP + L-Glutamate + Dihydropteroate -> ADP + Phosphate + H+ + Dihydrofolate in the cytosol. 7,8-dihydropteroate:L-glutamate ligase (ADP-forming) (EC 6.3.2.12, 6.3.2.17), encoded by folC [ECs3199].
- ATP + L-Glutamate + Tetrahydrofolate -> ADP + Phosphate + H+ + THF-L-glutamate in the cytosol. Tetrahydrofolate:L-glutamate gamma-ligase (ADP-forming) (EC 6.3.2.17), encoded by folC [ECs3199].
- ADC -> Pyruvate + H+ + ABEE in the cytosol. 4-amino-4-deoxychorismate pyruvate-lyase (EC 4.1.3.38), encoded by pabC [ECs1474].
- ABEE + 2-Amino-4-hydroxy-6-hydroxymethyl-7-8-dihydropteridinediphosphate -> PPi + H+ + Dihydropteroate in the cytosol. 2-amino-4-hydroxy-6-hydroxymethyl-7,8-dihydropteridine-diphosphate:4-aminobenzoate 2-amino-4-hydroxydihydropteridine-6-methenyltransferase (EC 2.5.1.15), encoded by folP [ECs4056].
- ABEE + 6-hydroxymethyl dihydropterin <-> H2O + Dihydropteroate in the cytosol. 2-amino-4-hydroxy-6-hydroxymethyl-7,8-dihydropteridine:4-aminobenzoate 2-amino-4-hydroxydihydropteridine-6-methenyltransferase (EC 2.5.1.15), encoded by folP [ECs4056].
- H2O + GTP -> Formamidopyrimidine nucleoside triphosphate in the cytosol. GTP 8,9-hydrolase (EC 3.5.4.16), encoded by folE [ECs3045].
- H2O + Formamidopyrimidine nucleoside triphosphate <-> Formate + H+ + 2,5-Diaminopyrimidine nucleoside triphosphate in the cytosol. formamidopyrimidine nucleoside triphosphate amidohydrolase (EC 3.5.4.16), encoded by folE [ECs3045].
- 2,5-Diaminopyrimidine nucleoside triphosphate <-> 2,5-Diamino-6-(5'-triphosphoryl-3',4'-trihydroxy-2'-oxopentyl)- amino-4-oxopyrimidine in the cytosol. 2,5-Diaminopyrimidine nucleoside triphosphate mutase (EC 3.5.4.16), encoded by folE [ECs3045].
- 2,5-Diamino-6-(5'-triphosphoryl-3',4'-trihydroxy-2'-oxopentyl)- amino-4-oxopyrimidine -> H2O + 7,8-Dihydroneopterin 3'-triphosphate in the cytosol. 2-Amino-4-hydroxy-6-(erythro-1,2,3-trihydroxypropyl) dihydropteridine triphosphate hydrolase (EC 3.5.4.16), encoded by folE [ECs3045].
- 3 H2O + 7,8-Dihydroneopterin 3'-triphosphate -> 3 Phosphate + 3 H+ + Dihydroneopterin in the cytosol. 2-Amino-4-hydroxy-6-(erythro-1,2,3-trihydroxypropyl) dihydropteridine triphosphate phosphohydrolase (alkaline optimum) (EC 3.1.3.1), encoded by phoA [ECs0433].
- Dihydroneopterin <-> Glycolaldehyde + 6-hydroxymethyl dihydropterin in the cytosol. 2-amino-4-hydroxy-6-(D-erythro-1,2,3-trihydroxypropyl)-7,8-dihydropteridine glycolaldehyde-lyase (EC 4.1.2.25), encoded by folB [ECs3941].
- ATP + 6-hydroxymethyl dihydropterin <-> AMP + H+ + 2-Amino-4-hydroxy-6-hydroxymethyl-7-8-dihydropteridinediphosphate in the cytosol. ATP:2-amino-4-hydroxy-6-hydroxymethyl-7,8-dihydropteridine 6'-pyrophosphotransferase (EC 2.7.6.3), encoded by folK [ECs0146].